AGORA2 Salmonella enterica subsp enterica serovar Enteritidis str CHS44: Aminosugar metabolism
Organism: Salmonella enterica subsp enterica serovar Enteritidis str CHS44
19 reactions and 32 genes.

reaction | equation | compartment | EC | gene rule | PMID
N-Acetylneuraminate lyase | N-acetylneuraminate -> N-acetyl-D-mannosamine + Pyruvate | cytosol | 4.1.3.3 | (SEECHS44_RS39580 or WP_001029665.1) or (WP_001029665.1 or SEECHS44_RS39580) | -
N-Acetyl-D-Mannosamine Kinase | N-acetyl-D-mannosamine + ATP -> N-acetyl-D-mannosamine 6-phosphate(2-) + ADP + H+ | cytosol | 2.7.1.60 | WP_000208970.1 or SEECHS44_RS39565 | -
N-acetylmannosamine 6-phosphate epimerase | N-acetyl-D-mannosamine 6-phosphate(2-) <-> N-acetyl-D-glucosamine 6-phosphate(2-) | cytosol | 5.1.3.9 | SEECHS44_RS37950 or SEECHS44_RS39570 or WP_000054241.1 or WP_000054439.1 | -
Phosphoacetylglucosamine Mutase | N-acetyl-D-glucosamine 6-phosphate(2-) <-> N-Acetyl-D-glucosamine 1-phosphate | cytosol | 5.4.2.3 | WP_000816454.1 or SEECHS44_RS26530 | -
UDP-N-Acetylglucosamine Diphosphorylase | N-Acetyl-D-glucosamine 1-phosphate + H+ + UTP -> Diphosphate + UDP-N-acetyl-alpha-D-glucosamine(2-) | cytosol | 2.7.7.23 | 702979.3.2682_5_4.peg | -
UDP-N-acetylglucosamine 2-epimerase | UDP-N-acetyl-alpha-D-glucosamine(2-) <-> UDP-N-acetyl-D-mannosamine | cytosol | 5.1.3.14 | WP_000866685.1 or SEECHS44_RS39935 | -
UDP-N-acetyl-D-mannosamine oxidoreductase | H2O + 2 NAD+ + UDP-N-acetyl-D-mannosamine -> 3 H+ + 2 NADH + UDP-N-acetyl-D-mannosaminouronate | cytosol | 1.1.1.336 | WP_000011238.1 or SEECHS44_RS39930 | -
UDP-N-acetyl-D-glucosamine 2-epimerase (Hydrolysis) | H2O + UDP-N-acetyl-alpha-D-glucosamine(2-) <-> N-acetyl-D-mannosamine + H+ + UDP | cytosol | 3.2.1.183, 5.1.3.14, 5.1.3.7 | SEECHS44_RS39935 or WP_000866685.1 | -
UDP-N-Acetylglucosamine 4-Epimerase | UDP-N-acetyl-alpha-D-glucosamine(2-) <-> UDP-N-acetyl-D-galactosamine(2-) | cytosol | 5.1.3.7 | SEECHS44_RS43750 or (SEECHS44_RS26390 or SEECHS44_RS43750 or WP_001265465.1) | -
UDP-N-acetylglucosamine acyltransferase | (R)-3-Hydroxytetradecanoyl-[acyl-carrier protein] + UDP-N-acetyl-alpha-D-glucosamine(2-) <-> acyl carrier protein + UDP-3-O-(3-hydroxytetradecanoyl)-N-acetylglucosamine | cytosol | 2.3.1.129 | SEECHS44_RS29255 or WP_000565950.1 | -
UDP-N-acetylglucosamine 1-carboxyvinyltransferase (EC 2.5.1.7) | Phosphoenolpyruvate + UDP-N-acetyl-alpha-D-glucosamine(2-) <-> phosphate + UDP-N-acetyl-3-O-(1-carboxyvinyl)-D-glucosamine | cytosol | 2.5.1.7 | WP_000357287.1 or SEECHS44_RS39425 | -
N-Acetylglucosamine-6-Phosphate Deacetylase | N-acetyl-D-glucosamine 6-phosphate(2-) + H2O -> Acetate + D-Glucosamine 6-phosphate | cytosol | 3.5.1.25 | SEECHS44_RS33740 or WP_000271186.1 | -
Glucosamine-6-Phosphate Deaminase | D-Glucosamine 6-phosphate + H2O -> D-Fructose 6-phosphate + Ammonium | cytosol | 3.5.99.6 | SEECHS44_RS33735 or WP_001237059.1 | -
Glutamine-Fructose-6-Phosphate Transaminase | D-Fructose 6-phosphate + L-glutamine -> D-Glucosamine 6-phosphate + L-glutamate | cytosol | 2.6.1.16 | 702979.3.1813.peg or 702979.3.2681.peg | -
Hexosaminidase | N,N-diacetylchitobiose + H2O <-> 2 N-acetyl-D-glucosamine | cytosol | 3.2.1.52 | WP_000529340.1 | -
N-Acetylglucosamine Kinase | N-acetyl-D-glucosamine + ATP -> N-acetyl-D-glucosamine 6-phosphate(2-) + ADP + H+ | cytosol | 2.7.1.59 | - | -
CDPglucose 4,6-hydro-lyase | CDPglucose -> CDP-4-dehydro-6-deoxy-D-glucose + H2O | cytosol | 4.2.1.45 | SEECHS44_RS26400 or (WP_001115195.1 or SEECHS44_RS42035) | -
UDPglucosamine 4-epimerase | UDP-glucosamine <-> UDP-galactosamine | cytosol | - | SEECHS44_RS43750 or WP_001265465.1 or SEECHS44_RS26390 | -
Hexokinase (D-Glucosamine:ATP) | ATP + D-Glucosamine -> ADP + D-Glucosamine 6-phosphate + H+ | cytosol | 2.7.1.1, 2.7.1.8 | - | -

Genes: WP_000816454.1, SEECHS44_RS26530, SEECHS44_RS39580, WP_001029665.1, SEECHS44_RS33740, WP_000271186.1, WP_000529340.1, SEECHS44_RS37950, SEECHS44_RS39570, WP_000054241.1, WP_000054439.1, WP_000208970.1, SEECHS44_RS39565, SEECHS44_RS26400, WP_001115195.1, SEECHS44_RS42035, SEECHS44_RS43750, WP_001265465.1, SEECHS44_RS26390, SEECHS44_RS33735, WP_001237059.1, 702979.3.1813.peg, 702979.3.2681.peg, WP_000011238.1, SEECHS44_RS39930, WP_000866685.1, SEECHS44_RS39935, SEECHS44_RS29255, WP_000565950.1, WP_000357287.1, SEECHS44_RS39425, 702979.3.2682_5_4.peg